AGORA2 Acinetobacter baumannii AB TG2022: Exchange/demand reaction
Organism: Acinetobacter baumannii AB TG2022
157 reactions and 106 genes.

1. Demand for ATP, Cytosolic (DM_atp_c_)
   ATP + H2O → ADP + H+ + phosphate  (cytosol)
   MetaNetX MNXR892

2. DNA replication (dreplication)
   → DNA replication  (cytosol)
   Genes: B772_RS0115170 and B772_RS0108985 and B772_RS0115175 and B772_RS0111520 and B772_RS0113350 and B772_RS0104165 and unknown gene and B772_RS0115295 and B772_RS0110940 and unknown gene and (B772_RS0109510 or B772_RS0114340) and B772_RS0110955 and unknown gene and B772_RS0118295 and unknown gene and B772_RS0110950 and B772_RS0101415 and B772_RS0107125 and B772_RS0101425 and B772_RS0102125 and unknown genes and (B772_RS0110560 or B772_RS0113740 or B772_RS0113730)

3. Protein biosynthesis (pbiosynthesis)
   → Protein biosynthesis  (cytosol)
   Genes: B772_RS0108495 and B772_RS0106955 and B772_RS0108505 and B772_RS0117725 and B772_RS0107135 and B772_RS0117285 and B772_RS0108935 and B772_RS0108535 and B772_RS0101025 and B772_RS0105455 and B772_RS0118335 and B772_RS0112665 and B772_RS0100040 and unknown gene and B772_RS0110815 and B772_RS0117620 and B772_RS0117065 and B772_RS0115195 and B772_RS0108940 and B772_RS0105740 and B772_RS0108600 and B772_RS0115420 and B772_RS0108610 and B772_RS0112660 and B772_RS0101035 and B772_RS0105460 and B772_RS0108530 and B772_RS0112640 and B772_RS0108615 and B772_RS0117610 and B772_RS0108605 and B772_RS0117290 and B772_RS0117305 and B772_RS0101030 and B772_RS0114690 and B772_RS0112600 and B772_RS0100645 and B772_RS0108580 and B772_RS0108570 and B772_RS0117220 and B772_RS0108545 and B772_RS0108555 and B772_RS0108590 and B772_RS0108515 and B772_RS0108575 and B772_RS0112690 and B772_RS0101320 and B772_RS0108540 and B772_RS0108560 and B772_RS0119080 and B772_RS0109660 and B772_RS0112635 and B772_RS0108520 and B772_RS0105465 and B772_RS0112985 and B772_RS0117615 and B772_RS0108595 and B772_RS0110890 and B772_RS0108490 and B772_RS0108500 and B772_RS0118985 and B772_RS0100660 and (B772_RS0104335 or B772_RS0118195) and B772_RS0108525 and B772_RS0108550 and B772_RS0104910 and B772_RS0118980 and B772_RS0108815 and B772_RS0101925 and B772_RS0108480 and B772_RS0108810 and B772_RS0110960 and B772_RS0108585 and unknown gene and B772_RS0104805 and B772_RS0108565 and B772_RS0115425

4. RNA transcription (rtranscription)
   → RNA transcription  (cytosol)
   Genes: unknown gene and B772_RS0116355 and B772_RS0108485 and B772_RS0101045 and B772_RS0101040 and B772_RS0119160 and unknown gene and B772_RS0118450 and unknown gene and B772_RS0117905 and B772_RS0110965 and B772_RS0117355 and B772_RS0100655

Boundary reactions, cytosol, leaves the system: 4-Hydroxy-benzyl alcohol; 5-deoxyribose; 5-Methylthio-D-ribose; S-Adenosyl-4-methylthio-2-oxobutanoate; Sodium; Biotin; 5-Deoxyadenosine; [ThiS protein].

Boundary reactions, extracellular space, both ways: 2-Hydroxyphenylacetate; 4-Aminobutanoate; 4-hydroxyphenylacetate; 7-Aminoclonazepam; Malonate; L-cysteate(1-); Acetate; Acetoacetate; Acetaldehyde; N-acetyl-D-glucosamine; Adenine; Adenosylcobalamin; 2-Oxoglutarate; D-alanine; L-alanine; L-alanyl-L-aspartate; L-alanyl-L-glutamine; L-alanyl-L-glutamate; L-alanylglycine; L-alanyl-L-histidine; L-alanyl-L-leucine; L-alanyl-L-threonine; Allantoin; 7-Amino Nitrozepam; Arbutin; L-arginine; L-aspartate; (R)-3-hydroxybutyrate; Butyrate; butanesulfonate; calcium(2+); Cob(I)alamin; Cob(II)alamin; Cadmium; L-cysteinylglycine; Chloramphenicol; Choline; Citrate; Chloride; Carbon dioxide; Co2+; cytosine; Cu2+; Cyanate; Clonazepam; ethanesulfonate; Ethanol; Fe2+; Fe3+; Ferrichrome; D-Fructose; Fumarate; D-Galactonate; galactitol; D-Glucosamine; glycolaldehyde; D-glucose; L-glutamate; Glycine; Glycyl-L-asparagine; Glycyl-L-aspartate; glycine betaine; Gly-Cys; Glycyl-L-glutamine; Glycyl-L-glutamate; Glycylleucine; Glycyl-L-methionine; Glycylphenylalanine; Glycylproline; Glycyl-L-tyrosine; proton; Water; Hexadecanoate (n-C16:0); hexanesulfonate; Hg2+; L-histidine; Hypoxanthine; L-isoleucine; Isethionic acid; potassium; D-lactate; L-lactate; L-leucine; L-lysine; L-malate; Maltose; D-Mannose; methanol; D-Methionine; L-methionine; L-methionyl-L-alanine; L-methionine-R-sulfoxide; L-Methionine Sulfoxide; magnesium; Mn2+; D-Mannitol; 3-(n-Morpholino)Propanesulfonic Acid; Menaquinone 8; methanesulfonate; Sodium; Nicotinate; Nitrosochloramphenicol; Ammonium; NMN; Nitrite; Nitrate; Nitrazepam, Benzalin, Neozepam; O2; octadecanoate (n-C18:0); Ornithine; oxalate(2-); phenylacetate; Lead; L-phenylalanine; Protoheme; keto-phenylpyruvate; hydrogenphosphate; Pimelate; (R)-Pantothenate; Diphosphate; L-proline; Riboflavin; Salicin; D-glucitol; D-serine; L-serine; sulfate; Spermidine; Succinate; Sucrose; sulfoacetate; Taurine; Thiamin; Trehalose; L-tryptophan; thiosulfate(2-); tetradecanoate (n-C14:0); L-tyrosine; uracil; L-valine; Xanthine; Zinc.

Boundary reactions, cytosol, both ways: Produced biomass; Sulfur; Thiocarboxy-[ThiS protein].

Genes: B772_RS0115170, B772_RS0108985, B772_RS0115175, B772_RS0111520, B772_RS0113350, B772_RS0104165, B772_RS0115295, B772_RS0110940, B772_RS0109510, B772_RS0114340, B772_RS0110955, B772_RS0118295, B772_RS0110950, B772_RS0101415, B772_RS0107125, B772_RS0101425, B772_RS0102125, B772_RS0110560, B772_RS0113740, B772_RS0113730, B772_RS0108495, B772_RS0106955, B772_RS0108505, B772_RS0117725, B772_RS0107135, B772_RS0117285, B772_RS0108935, B772_RS0108535, B772_RS0101025, B772_RS0105455, B772_RS0118335, B772_RS0112665, B772_RS0100040, B772_RS0110815, B772_RS0117620, B772_RS0117065, B772_RS0115195, B772_RS0108940, B772_RS0105740, B772_RS0108600, B772_RS0115420, B772_RS0108610, B772_RS0112660, B772_RS0101035, B772_RS0105460, B772_RS0108530, B772_RS0112640, B772_RS0108615, B772_RS0117610, B772_RS0108605, B772_RS0117290, B772_RS0117305, B772_RS0101030, B772_RS0114690, B772_RS0112600, B772_RS0100645, B772_RS0108580, B772_RS0108570, B772_RS0117220, B772_RS0108545, B772_RS0108555, B772_RS0108590, B772_RS0108515, B772_RS0108575, B772_RS0112690, B772_RS0101320, B772_RS0108540, B772_RS0108560, B772_RS0119080, B772_RS0109660, B772_RS0112635, B772_RS0108520, B772_RS0105465, B772_RS0112985, B772_RS0117615, B772_RS0108595, B772_RS0110890, B772_RS0108490, B772_RS0108500, B772_RS0118985, B772_RS0100660, B772_RS0104335, B772_RS0118195, B772_RS0108525, B772_RS0108550, B772_RS0104910, B772_RS0118980, B772_RS0108815, B772_RS0101925, B772_RS0108480, B772_RS0108810, B772_RS0110960, B772_RS0108585, B772_RS0104805, B772_RS0108565, B772_RS0115425, B772_RS0116355, B772_RS0108485, B772_RS0101045, B772_RS0101040, B772_RS0119160, B772_RS0118450, B772_RS0117905, B772_RS0110965, B772_RS0117355, B772_RS0100655